Lipopolysaccharide biosynthesis in Salinispira pacifica
Subsystem of KBase model GCF_000507245.1, a genome-scale metabolic model of Salinispira pacifica. It holds 18 reactions.
The model file names no subsystems; reactions are grouped by the subsystem or pathway that their identifiers have in BiGG, VMH, KEGG or MetaCyc, so a group may be only a fragment of its pathway.

1. D-glycero-beta-D-manno-heptose-7-phosphate aldose-ketose-isomerase (rxn03917_c0), EC 5.3.1.28
   Sedoheptulose7-phosphate -> D-Glycero-D-manno-heptose7-phosphate  (cytosol)
   KEGG R09768

2. ATP:D-glycero-beta-D-manno-heptose 7-phosphate 1-phosphotransferase (rxn03918_c0), EC 2.7.1.167
   ATP + D-Glycero-D-manno-heptose7-phosphate -> ADP + H+ + D-Glycero-D-manno-heptose1-7-bisphosphate  (cytosol)
   KEGG R05646

3. D-glycero-beta-D-manno-heptose 1,7-bisphosphate 7-phosphohydrolase (rxn03919_c0), EC 3.1.3.82
   H2O + D-Glycero-D-manno-heptose1-7-bisphosphate -> Phosphate + D-Glycero-D-manno-heptose1-phosphate  (cytosol)
   KEGG R05647

4. ATP:D-glycero-beta-D-manno-heptose 1-phosphate adenylyltransferase (rxn03916_c0), EC 2.7.7.70
   ATP + D-Glycero-D-manno-heptose1-phosphate -> PPi + ADP-D-glycero-D-manno-heptose  (cytosol)
   KEGG R05644

5. ADP-D-glycero-D-manno-heptose 6-epimerase (rxn03511_c0), EC 5.1.3.20
   ADP-D-glycero-D-manno-heptose -> ADP-L-glycero-D-manno-heptose  (cytosol)
   KEGG R05176

6. phosphoenolpyruvate:D-arabinose-5-phosphate C-(1-carboxyvinyl)transferase (phosphate-hydrolysing, 2-carboxy-2-oxoethyl-forming) (rxn02331_c0), EC 2.5.1.55, 4.1.2.16
   H2O + Phosphoenolpyruvate + D-Arabinose5-phosphate -> Phosphate + 3-Deoxy-D-manno-octulosonate8-phosphate  (cytosol)
   KEGG R03254

7. 3-Deoxy-D-manno-octulosonate-8-phosphate 8-phosphohydrolase (rxn02404_c0), EC 3.1.3.45
   H2O + 3-Deoxy-D-manno-octulosonate8-phosphate -> Phosphate + KDO  (cytosol)
   KEGG R03350

8. CTP:3-deoxy-D-manno-octulosonate cytidylyltransferase (rxn02405_c0), EC 2.7.7.38
   CTP + KDO -> PPi + H+ + CMP-KDO  (cytosol)
   KEGG R03351

9. CMP-3-deoxy-D-manno-oct-2-ulosonate:(KDO)-lipid IVA 3-deoxy-D-manno-oct-2-ulosonate transferase (rxn03439_c0), EC 2.4.99.13
   CMP-KDO + KDO-lipid IV(A) -> CMP + H+ + kdo2-lipid iva  (cytosol)
   KEGG R06285

10. Endotoxin Synthesis (lauroyl transferase) (rxn06865_c0), EC 2.3.1.-, 2.3.1.241
   kdo2-lipid iva + Dodecanoyl-ACP -> Lauroyl-KDO2-lipid IV(A) + ACP  (cytosol)
   KEGG R05146

11. Endotoxin Synthesis (myristoyl transferase) (rxn06848_c0), EC 2.3.1.-
   Lauroyl-KDO2-lipid IV(A) + Myristoyl-ACP -> kdo2-lipid a + ACP  (cytosol)
   KEGG R05075

12. CMP-3-deoxy-D-manno-oct-2-ulosonate:lipid IVA 3-deoxy-D-manno-oct-2-ulosonate transferase (rxn03182_c0), EC 2.4.99.12
   CMP-KDO + Lipid IV(A) -> CMP + H+ + KDO-lipid IV(A)  (cytosol)
   KEGG R04658

13. (R)-3-Hydroxytetradecanoly-[acyl-carrier-protein]:UDP-N-acetyl-glucosamine 3-O-(3-hydroxytetradecanoyl)transferase (rxn06729_c0), EC 2.3.1.129
   UDP-N-acetylglucosamine + H+ + HMA -> UDP-3-O-(beta-hydroxymyristoyl)-N-acetylglucosamine + ACP  (cytosol)
   KEGG R04567

14. UDP-3-O-[(3R)-3-hydroxymyristoyl]-N-acetylglucosamine amidohydrolase (rxn03146_c0), EC 3.5.1.108
   H2O + UDP-3-O-(beta-hydroxymyristoyl)-N-acetylglucosamine -> Acetate + UDP-3-O-(beta-hydroxymyristoyl)-D-glucosamine  (cytosol)
   KEGG R04587

15. (3R)-3-hydroxymyristoyl-[acyl-carrier protein]:UDP-3-O-[(3R)-3-hydroxymyristoyl]-alpha-D-glucosamine N-acetyltransferase (rxn06723_c0), EC 2.3.1.191
   UDP-3-O-(beta-hydroxymyristoyl)-D-glucosamine + HMA -> UDP-2,3-bis(3-hydroxytetradecanoyl)glucosamine + ACP  (cytosol)
   KEGG R04550

16. UDP-2,3-bis[(3R)-3-hydroxymyristoyl]-alpha-D-glucosamine 2,3-bis[(3R)-3-hydroxymyristoyl]-beta-D-glucosaminyl 1-phosphate phosphohydrolase (rxn03130_c0), EC 3.6.1.54
   H2O + UDP-2,3-bis(3-hydroxytetradecanoyl)glucosamine -> 2 H+ + UMP + Lipid X  (cytosol)
   KEGG R04549

17. UDP-2,3-bis(3-hydroxytetradecanoyl)glucosamine:2,3-bis-(3-hydroxytetradecanoyl)-alpha-D-glucosaminyl-1-phosphate 2,3-bis(3-hydroxytetradecanoyl)-glucosaminyltransferase (rxn03159_c0), EC 2.4.1.182
   UDP-2,3-bis(3-hydroxytetradecanoyl)glucosamine + Lipid X -> UDP + Lipid A disaccharide  (cytosol)
   KEGG R04606

18. ATP:2,3,2',3'-tetrakis(3-hydroxytetradecanoyl)-D-glucosaminyl-beta-D-1,6-glucosaminyl-alpha-phosphate 4-O'-phosphotransferase (rxn03181_c0), EC 2.7.1.130
   ATP + Lipid A disaccharide -> ADP + H+ + Lipid IV(A)  (cytosol)
   KEGG R04657